One subsystem of 1496.6008 (emmamglass/ProbioticsAndWomensHealth), a genome-scale metabolic model of Clostridioides difficile: 6 reactions and 16 genes.
The model file names no subsystems; reactions are grouped by the subsystem or pathway that their identifiers have in BiGG, VMH, KEGG or MetaCyc, so a group may be only a fragment of its pathway.
The model names genes by KEGG entries, such as str:Sterm_4008. These are probably homologs, not this organism's own genes.

- L-Inositol + NAD <-> 2-Inosose + NADH + H+ in the cytosol. myo-Inositol:NAD+ 2-oxidoreductase (EC 1.1.1.18), encoded by str:Sterm_4008 or phy:AJ81_08215.
- D-Glucose + ATP <-> ADP + H+ + D-glucose-6-phosphate in the cytosol. Hexokinase (EC 2.7.1.1, 2.7.1.2), encoded by aqt:FN924_15425 or upv:EJN92_03410 or cdf:CD630_24590 or myl:C3E77_01360 or mfla:GO485_10425 or pnr:AT302_01195 or tki:TKV_c10940 or plw:D5F53_09795 or bce:BC0441.
- Glucose-1-phosphate + TTP <-> PPi + dTDPglucose in the cytosol. Dttp:Alpha-D-Glucose-1-Phosphate Thymidylyltransferase (EC 2.7.7.24), encoded by cdc:CD196_0237.
- dTDPglucose -> dTDP-4-oxo-6-deoxy-D-glucose + H2O in the cytosol. Dtdp-Glucose 4,6-Dehydratase (EC 4.2.1.46), encoded by cdc:CD196_0239 or fus:HMPREF0409_01004.
- dTDP-4-oxo-6-deoxy-D-glucose <-> dTDP-4-oxo-L-rhamnose in the cytosol. dTDP-4-dehydro-6-deoxy-D-glucose 3,5-epimerase (EC 5.1.3.13), encoded by cdc:CD196_0238.
- dTDP-4-oxo-L-rhamnose + NADPH + H+ <-> dTDP-rhamnose + NADP in the cytosol. Dtdp-4-Dehydrorhamnose Reductase (EC 1.1.1.133), encoded by cdc:CD196_0236.

Genes: str:Sterm_4008, phy:AJ81_08215, cdc:CD196_0239, fus:HMPREF0409_01004, aqt:FN924_15425, upv:EJN92_03410, cdf:CD630_24590, myl:C3E77_01360, mfla:GO485_10425, pnr:AT302_01195, tki:TKV_c10940, plw:D5F53_09795, bce:BC0441, cdc:CD196_0236, cdc:CD196_0238, cdc:CD196_0237

Subsystem: Streptomycin biosynthesis